Pentose and glucuronate interconversions in Toxoplasma gondii ME49
Subsystem of iTgo2020_krishnan (maureencarey/paradigm), a genome-scale metabolic model of Toxoplasma gondii ME49. It holds 6 reactions and 4 genes.

reaction | equation | compartment | EC | gene rule | PMID
UTP:alpha-D-glucose-1-phosphate uridylyltransferase | UTP + D-Glucose 1-phosphate → Diphosphate + UDP-glucose | cytosol | 2.7.7.9 | TGME49_218200 or TGME49_264780 | -
UTP:1-phospho-alpha-D-glucuronate uridylyltransferase | UTP + D-Glucuronate 1-phosphate ⇌ Diphosphate + UDP-glucuronate | cytosol | 2.7.7.44, 2.7.7.64 | TGME49_218200 | -
xylitol:NADP+ oxidoreductase | NADP+ + Xylitol ⇌ NADPH + H+ + D-Xylose | cytosol | 1.1.1.21, 1.1.1.307 | TGME49_273920 | -
2-Dehydro-3-deoxy-D-gluconate:NAD+ 5-oxidoreductase | NAD+ + 2-Dehydro-3-deoxy-D-gluconate ⇌ NADH + H+ + (4S)-4,6-Dihydroxy-2,5-dioxohexanoate | cytosol | 1.1.1.125, 1.1.1.127 | TGME49_226300 | -
L-Arabitol:NAD+ 1-oxidoreductase | NAD+ + L-Arabitol ⇌ NADH + H+ + L-Arabinose | cytosol | 1.1.1.21 | TGME49_273920 | -
L-Arabitol:NADP+ 1-oxidoreductase | NADP+ + L-Arabitol ⇌ NADPH + H+ + L-Arabinose | cytosol | 1.1.1.21 | TGME49_273920 | -

Genes: TGME49_218200, TGME49_264780, TGME49_273920, TGME49_226300